Viral life cycle - HIV-1 - Aeromonas salmonicida O23A
KEGG pathway aeo03250
Organism: Aeromonas salmonicida O23A (Prokaryotes > Bacteria > other Gammaproteobacteria > Aeromonas)
The steps and any description are KEGG's general ones. This genome's genes are matched to them by orthology.
Class: Genetic Information Processing > Information processing in viruses

Genes:
* O23A_p2489: Peptidyl-prolyl cis-trans isomerase PpiA [K03767; EC 5.2.1.8]
